A KEGG organism pathway
Organism: Arthrobacter sp. 7749 (Prokaryotes > Bacteria > Actinomycetota > Arthrobacter) (part 3 of 7)
Genes are placed on KEGG's reference pathway by orthology. The organism may not use every step.

Reaction sequence 37
3. From the substrate of step 1: Octanoyl-[acp] <=> [Glycine cleavage system H]-N6-octanoyl-L-lysine. Octanoyl-[acp] + Glycine cleavage system H <=> [Glycine cleavage system H]-N6-octanoyl-L-lysine + Acyl-carrier protein (R12428, EC 2.3.1.181). Catalysed by lipoyl(octanoyl) transferase: CGQ24_07930.
4. [Glycine cleavage system H]-N6-octanoyl-L-lysine <=> Dihydrolipoylprotein. [Glycine cleavage system H]-N6-octanoyl-L-lysine + [Fe-S] cluster scaffold protein carrying a [4Fe-4S]2+ cluster + 2 S-Adenosyl-L-methionine + 2 Reduced [2Fe-2S] ferredoxin + 8 H+ <=> Dihydrolipoylprotein + [Fe-S] cluster scaffold protein + 2 Hydrogen sulfide + 4 Fe2+ + 2 L-Methionine + 2 5'-Deoxyadenosine + 2 Oxidized [2Fe-2S] ferredoxin (R12424, EC 2.8.1.8). Catalysed by lipoyl synthase: lipA.

Reaction sequence 38
1. GMP <=> Guanosine. GMP + H2O <=> Guanosine + Orthophosphate (R01227, EC 3.1.3.5). Catalysed by 5'-nucleotidase: CGQ24_18080.
2. Guanosine <=> Guanine. Guanosine + Orthophosphate <=> Guanine + alpha-D-Ribose 1-phosphate (R02147, EC 2.4.2.1). Catalysed by purine-nucleoside phosphorylase: CGQ24_15015; purine-nucleoside/S-methyl-5'-thioadenosine phosphorylase / adenosine deaminase: CGQ24_07825.
3. Guanine <=> Xanthine. Guanine + H2O <=> Xanthine + Ammonia (R01676, EC 3.5.4.3). Catalysed by guanine deaminase: CGQ24_03650.
4. Xanthine <=> Urate. Reaction R02103 (CGQ24_16270, xdhB), as in step 7 of reaction sequence 25.

Reaction sequence 39
1. 5-(2-Hydroxyethyl)-4-methylthiazole <=> 4-Methyl-5-(2-phosphooxyethyl)thiazole. ATP + 5-(2-Hydroxyethyl)-4-methylthiazole <=> ADP + 4-Methyl-5-(2-phosphooxyethyl)thiazole (R04448, EC 2.7.1.50). Catalysed by hydroxyethylthiazole kinase: CGQ24_00190.
2. New starting compound: 4-Amino-5-hydroxymethyl-2-methylpyrimidine <=> 4-Amino-2-methyl-5-(phosphooxymethyl)pyrimidine. ATP + 4-Amino-5-hydroxymethyl-2-methylpyrimidine <=> ADP + 4-Amino-2-methyl-5-(phosphooxymethyl)pyrimidine (R03471, EC 2.7.1.49). Catalysed by hydroxymethylpyrimidine kinase / phosphomethylpyrimidine kinase / thiamine-phosphate diphosphorylase: thiD (CGQ24_00200).
3. 4-Amino-2-methyl-5-(phosphooxymethyl)pyrimidine <=> 4-Amino-5-hydroxymethyl-2-methylpyrimidine diphosphate. ATP + 4-Amino-2-methyl-5-(phosphooxymethyl)pyrimidine <=> ADP + 4-Amino-5-hydroxymethyl-2-methylpyrimidine diphosphate (R04509, EC 2.7.4.7). Catalysed by hydroxymethylpyrimidine kinase / phosphomethylpyrimidine kinase / thiamine-phosphate diphosphorylase: thiD.
4. 4-Amino-5-hydroxymethyl-2-methylpyrimidine diphosphate + 4-Methyl-5-(2-phosphooxyethyl)thiazole <=> Thiamin monophosphate. 4-Amino-5-hydroxymethyl-2-methylpyrimidine diphosphate + 4-Methyl-5-(2-phosphooxyethyl)thiazole <=> Diphosphate + Thiamin monophosphate (R03223, EC 2.5.1.3). Catalysed by thiamine-phosphate pyrophosphorylase: thiE (CGQ24_00195), CGQ24_00600; hydroxymethylpyrimidine kinase / phosphomethylpyrimidine kinase / thiamine-phosphate diphosphorylase: thiD.

Reaction sequence 40
1. 3-Phospho-D-glycerate <=> 3-Phosphonooxypyruvate. 3-Phospho-D-glycerate + NAD+ <=> 3-Phosphonooxypyruvate + NADH + H+ (R01513, EC 1.1.1.95). Catalysed by D-3-phosphoglycerate dehydrogenase / 2-oxoglutarate reductase: CGQ24_11960.
2. 3-Phosphonooxypyruvate <=> O-Phospho-L-serine. O-Phospho-L-serine + 2-Oxoglutarate <=> 3-Phosphonooxypyruvate + L-Glutamate (R04173, EC 2.6.1.52). Catalysed by phosphoserine aminotransferase: CGQ24_16650.
3. O-Phospho-L-serine <=> L-Serine. O-Phospho-L-serine + H2O <=> L-Serine + Orthophosphate (R00582, EC 3.1.3.3). Catalysed by phosphoserine phosphatase: serB (CGQ24_11015).

Reaction sequence 41
1. Dimethylallyl diphosphate + Isopentenyl diphosphate <=> Geranyl diphosphate. Dimethylallyl diphosphate + Isopentenyl diphosphate <=> Diphosphate + Geranyl diphosphate (R01658, EC 2.5.1.1). Catalysed by geranylgeranyl diphosphate synthase, type I: CGQ24_07745; geranylgeranyl diphosphate synthase, type II: CGQ24_02880.
2. Geranyl diphosphate + Isopentenyl diphosphate <=> trans,trans-Farnesyl diphosphate. Geranyl diphosphate + Isopentenyl diphosphate <=> Diphosphate + trans,trans-Farnesyl diphosphate (R02003, EC 2.5.1.10). Catalysed by geranylgeranyl diphosphate synthase, type I: CGQ24_07745; geranylgeranyl diphosphate synthase, type II: CGQ24_02880.
3. trans,trans-Farnesyl diphosphate + Isopentenyl diphosphate <=> Geranylgeranyl diphosphate. trans,trans-Farnesyl diphosphate + Isopentenyl diphosphate <=> Diphosphate + Geranylgeranyl diphosphate (R02061, EC 2.5.1.29). Catalysed by geranylgeranyl diphosphate synthase, type I: CGQ24_07745; geranylgeranyl diphosphate synthase, type II: CGQ24_02880.

Reaction sequence 42
1. L-Glutamate <=> L-Glutamyl 5-phosphate. ATP + L-Glutamate <=> ADP + L-Glutamyl 5-phosphate (R00239, EC 2.7.2.11). Catalysed by glutamate 5-kinase: CGQ24_09170.
2. L-Glutamyl 5-phosphate <=> L-Glutamate 5-semialdehyde. L-Glutamate 5-semialdehyde + Orthophosphate + NADP+ <=> L-Glutamyl 5-phosphate + NADPH + H+ (R03313, EC 1.2.1.41). Catalysed by glutamate-5-semialdehyde dehydrogenase: CGQ24_09175.
3. L-Glutamate 5-semialdehyde <=> (S)-1-Pyrroline-5-carboxylate. L-Glutamate 5-semialdehyde <=> (S)-1-Pyrroline-5-carboxylate + H2O (R03314). Non-enzymatic.
4. (S)-1-Pyrroline-5-carboxylate <=> L-Proline. L-Proline + NADP+ <=> (S)-1-Pyrroline-5-carboxylate + NADPH + H+ (R01251, EC 1.5.1.2). Catalysed by pyrroline-5-carboxylate reductase: CGQ24_05660.

Reaction sequence 43
1. Carbamoyl phosphate + L-Ornithine <=> L-Citrulline. Carbamoyl phosphate + L-Ornithine <=> Orthophosphate + L-Citrulline (R01398, EC 2.1.3.3). Catalysed by ornithine carbamoyltransferase: argF (CGQ24_13330).
2. L-Citrulline + L-Aspartate <=> N-(L-Arginino)succinate. ATP + L-Citrulline + L-Aspartate <=> AMP + Diphosphate + N-(L-Arginino)succinate (R01954, EC 6.3.4.5). Catalysed by argininosuccinate synthase: CGQ24_08370.
3. N-(L-Arginino)succinate <=> L-Arginine + Fumarate. N-(L-Arginino)succinate <=> Fumarate + L-Arginine (R01086, EC 4.3.2.1). Catalysed by argininosuccinate lyase: argH (CGQ24_13290).

Reaction sequence 44
1. L-Histidine <=> D-Histidine (R12313, EC 5.1.1.24). Catalysed by histidine racemase: CGQ24_13620.
2. D-Histidine <=> (2S)-2-Amino-4-{[(1R)-1-carboxy-2-(1H-imidazol-4-yl)ethyl]amino}butanoate. S-Adenosyl-L-methionine + D-Histidine <=> (2S)-2-Amino-4-{[(1R)-1-carboxy-2-(1H-imidazol-4-yl)ethyl]amino}butanoate + 5'-Methylthioadenosine (R12341, EC 2.5.1.152). Catalysed by histidine 2-aminobutanoyltransferase: CGQ24_13615.
3. (2S)-2-Amino-4-{[(1R)-1-carboxy-2-(1H-imidazol-4-yl)ethyl]amino}butanoate <=> Staphylopine. Staphylopine + NADP+ + H2O <=> (2S)-2-Amino-4-{[(1R)-1-carboxy-2-(1H-imidazol-4-yl)ethyl]amino}butanoate + Pyruvate + NADPH + H+ (R12237, EC 1.5.1.52). Catalysed by staphylopine/pseudopaline/yersinopine dehydrogenase: CGQ24_13610.

Reaction sequence 45
1. D-Fructose 6-phosphate <=> D-Mannose 6-phosphate. D-Mannose 6-phosphate <=> D-Fructose 6-phosphate (R00772, EC 5.3.1.8). Catalysed by mannose-6-phosphate isomerase: manA (CGQ24_15295).
2. D-Mannose 6-phosphate <=> D-Mannose 1-phosphate (R01818, EC 5.4.2.8). Catalysed by phosphomannomutase: CGQ24_15020, CGQ24_17080.
3. D-Mannose 1-phosphate <=> GDP-mannose. GTP + D-Mannose 1-phosphate <=> Diphosphate + GDP-mannose (R00885, EC 2.7.7.13). Catalysed by mannose-1-phosphate guanylyltransferase: CGQ24_15510.

Reaction sequence 46
1. L-Serine <=> O-Acetyl-L-serine. L-Serine + Acetyl-CoA <=> O-Acetyl-L-serine + CoA (R00586, EC 2.3.1.30). Catalysed by serine O-acetyltransferase: cysE (CGQ24_11180).
2. O-Acetyl-L-serine + Hydrogen sulfide <=> L-Cysteine. O-Acetyl-L-serine + Hydrogen sulfide <=> L-Cysteine + Acetate (R00897, EC 2.5.1.47). Catalysed by cysteine synthase: cysK (CGQ24_11175).

Reaction sequence 47
1. L-Proline <=> (S)-1-Pyrroline-5-carboxylate. L-Proline + Quinone <=> (S)-1-Pyrroline-5-carboxylate + Hydroquinone (R01253, EC 1.5.5.2). Catalysed by RHH-type transcriptional regulator, proline utilization regulon repressor / proline dehydrogenase / delta 1-pyrroline-5-carboxylate dehydrogenase: CGQ24_04260.
2. (S)-1-Pyrroline-5-carboxylate <=> L-Glutamate 5-semialdehyde. L-Glutamate 5-semialdehyde <=> (S)-1-Pyrroline-5-carboxylate + H2O (R03314). Non-enzymatic.
3. L-Glutamate 5-semialdehyde <=> L-Glutamate. L-Glutamate 5-semialdehyde + NADP+ + H2O <=> L-Glutamate + NADPH + H+ (R13148, EC 1.2.1.88). Catalysed by RHH-type transcriptional regulator, proline utilization regulon repressor / proline dehydrogenase / delta 1-pyrroline-5-carboxylate dehydrogenase: CGQ24_04260.

Reaction sequence 48
1. UDP-N-acetyl-alpha-D-glucosamine <=> UDP-N-acetyl-D-mannosamine (R00420, EC 5.1.3.14). Catalysed by UDP-N-acetylglucosamine 2-epimerase (non-hydrolysing): CGQ24_11895.
2. UDP-N-acetyl-D-mannosamine <=> UDP-N-acetyl-D-mannosaminouronate. UDP-N-acetyl-D-mannosamine + 2 NAD+ + H2O <=> UDP-N-acetyl-D-mannosaminouronate + 2 NADH + 2 H+ (R03317, EC 1.1.1.336). Catalysed by UDP-N-acetyl-D-mannosaminuronic acid dehydrogenase: CGQ24_11900.

Reaction sequence 49 (genes listed for only part of it)
1. Palmitoyl-CoA <=> trans-Hexadec-2-enoyl-CoA. Palmitoyl-CoA + FAD <=> trans-Hexadec-2-enoyl-CoA + FADH2 (R01279, EC 1.3.3.6). Catalysed by acyl-CoA oxidase: CGQ24_10875.
2. trans-Hexadec-2-enoyl-CoA <=> (S)-3-Hydroxyhexadecanoyl-CoA. Reaction R04738. No gene is listed for this step.
3. (S)-3-Hydroxyhexadecanoyl-CoA <=> 3-Oxopalmitoyl-CoA. Reaction R04737. No gene is listed for this step.
4. 3-Oxopalmitoyl-CoA <=> Tetradecanoyl-CoA + Acetyl-CoA. Tetradecanoyl-CoA + Acetyl-CoA <=> CoA + 3-Oxopalmitoyl-CoA (R03991, EC 2.3.1.16). Catalysed by acetyl-CoA acyltransferase: CGQ24_08420, CGQ24_10225.
5. Tetradecanoyl-CoA <=> trans-Tetradec-2-enoyl-CoA. Tetradecanoyl-CoA + FAD <=> trans-Tetradec-2-enoyl-CoA + FADH2 (R03990, EC 1.3.3.6). Catalysed by acyl-CoA oxidase: CGQ24_10875.
6. trans-Tetradec-2-enoyl-CoA <=> (S)-3-Hydroxytetradecanoyl-CoA. Reaction R04740. No gene is listed for this step.
7. (S)-3-Hydroxytetradecanoyl-CoA <=> 3-Oxotetradecanoyl-CoA. Reaction R04739. No gene is listed for this step.
8. 3-Oxotetradecanoyl-CoA <=> Lauroyl-CoA + Acetyl-CoA. Lauroyl-CoA + Acetyl-CoA <=> CoA + 3-Oxotetradecanoyl-CoA (R03858, EC 2.3.1.16). Catalysed by acetyl-CoA acyltransferase: CGQ24_08420, CGQ24_10225.
9. Lauroyl-CoA <=> 2-trans-Dodecenoyl-CoA. Lauroyl-CoA + FAD <=> 2-trans-Dodecenoyl-CoA + FADH2 (R03857, EC 1.3.3.6). Catalysed by acyl-CoA oxidase: CGQ24_10875.
10. 2-trans-Dodecenoyl-CoA <=> (S)-3-Hydroxydodecanoyl-CoA. Reaction R04170. No gene is listed for this step.
11. (S)-3-Hydroxydodecanoyl-CoA <=> 3-Oxododecanoyl-CoA. Reaction R04741. No gene is listed for this step.
12. 3-Oxododecanoyl-CoA <=> Decanoyl-CoA + Acetyl-CoA. Decanoyl-CoA + Acetyl-CoA <=> CoA + 3-Oxododecanoyl-CoA (R04742, EC 2.3.1.16). Catalysed by acetyl-CoA acyltransferase: CGQ24_08420, CGQ24_10225.
13. Decanoyl-CoA <=> trans-Dec-2-enoyl-CoA. Decanoyl-CoA + FAD <=> trans-Dec-2-enoyl-CoA + FADH2 (R04754, EC 1.3.3.6). Catalysed by acyl-CoA oxidase: CGQ24_10875.
14. trans-Dec-2-enoyl-CoA <=> (S)-Hydroxydecanoyl-CoA. Reaction R04744. No gene is listed for this step.
15. (S)-Hydroxydecanoyl-CoA <=> 3-Oxodecanoyl-CoA. Reaction R04743. No gene is listed for this step.
16. 3-Oxodecanoyl-CoA <=> Octanoyl-CoA + Acetyl-CoA. Octanoyl-CoA + Acetyl-CoA <=> CoA + 3-Oxodecanoyl-CoA (R03778, EC 2.3.1.16). Catalysed by acetyl-CoA acyltransferase: CGQ24_08420, CGQ24_10225.
17. Octanoyl-CoA <=> trans-Oct-2-enoyl-CoA. Octanoyl-CoA + FAD <=> trans-Oct-2-enoyl-CoA + FADH2 (R03777, EC 1.3.3.6). Catalysed by acyl-CoA oxidase: CGQ24_10875.
18. trans-Oct-2-enoyl-CoA <=> (S)-3-Hydroxyoctanoyl-CoA. Reaction R04746. No gene is listed for this step.
19. (S)-3-Hydroxyoctanoyl-CoA <=> 3-Oxooctanoyl-CoA. Reaction R04745. No gene is listed for this step.
20. 3-Oxooctanoyl-CoA <=> Hexanoyl-CoA + Acetyl-CoA. Hexanoyl-CoA + Acetyl-CoA <=> CoA + 3-Oxooctanoyl-CoA (R04747, EC 2.3.1.16). Catalysed by acetyl-CoA acyltransferase: CGQ24_08420, CGQ24_10225.
21. Hexanoyl-CoA <=> trans-Hex-2-enoyl-CoA. Hexanoyl-CoA + FAD <=> trans-Hex-2-enoyl-CoA + FADH2 (R04751, EC 1.3.3.6). Catalysed by acyl-CoA oxidase: CGQ24_10875.
22. trans-Hex-2-enoyl-CoA <=> (S)-Hydroxyhexanoyl-CoA. Reaction R04749. No gene is listed for this step.
23. (S)-Hydroxyhexanoyl-CoA <=> 3-Oxohexanoyl-CoA. Reaction R04748. No gene is listed for this step.
24. 3-Oxohexanoyl-CoA <=> Butanoyl-CoA + Acetyl-CoA. Acetyl-CoA + Butanoyl-CoA <=> CoA + 3-Oxohexanoyl-CoA (R01177, EC 2.3.1.16, 2.3.1.9). Catalysed by acetyl-CoA C-acetyltransferase: CGQ24_01675, CGQ24_04660, CGQ24_10370, CGQ24_10865; acetyl-CoA acyltransferase: CGQ24_08420, CGQ24_10225.
25. Butanoyl-CoA <=> Crotonoyl-CoA. Butanoyl-CoA + FAD <=> FADH2 + Crotonoyl-CoA (R01175, EC 1.3.3.6). Catalysed by acyl-CoA oxidase: CGQ24_10875.
26. Crotonoyl-CoA <=> (S)-3-Hydroxybutanoyl-CoA. (S)-3-Hydroxybutanoyl-CoA <=> Crotonoyl-CoA + H2O (R03026, EC 4.2.1.150). Catalysed by short-chain-enoyl-CoA hydratase: CGQ24_00255, CGQ24_05800.
27. (S)-3-Hydroxybutanoyl-CoA <=> Acetoacetyl-CoA. Reaction R01975. No gene is listed for this step.
28. Acetoacetyl-CoA <=> Acetyl-CoA. 2 Acetyl-CoA <=> CoA + Acetoacetyl-CoA (R00238, EC 2.3.1.16, 2.3.1.9). Catalysed by acetyl-CoA C-acetyltransferase: CGQ24_01675, CGQ24_04660, CGQ24_10370, CGQ24_10865; acetyl-CoA acyltransferase: CGQ24_08420, CGQ24_10225.

Reaction sequence 50 (genes listed for only part of it)
1. L-Glutamate <=> L-Glutamyl-tRNA(Glu). tRNA(Glu) + L-Glutamate + ATP <=> L-Glutamyl-tRNA(Glu) + Diphosphate + AMP (R05578, EC 6.1.1.17). Catalysed by glutamyl-tRNA synthetase: CGQ24_11830, CGQ24_17715.
2. L-Glutamyl-tRNA(Glu) <=> (S)-4-Amino-5-oxopentanoate. Reaction R04109 (CGQ24_12905), as in step 1 of reaction sequence 14.
3. (S)-4-Amino-5-oxopentanoate <=> 5-Aminolevulinate. Reaction R02272 (hemL), as in step 2 of reaction sequence 14.
4. 5-Aminolevulinate <=> Porphobilinogen. Reaction R00036 (CGQ24_12870), as in step 3 of reaction sequence 14.
5. Porphobilinogen <=> Hydroxymethylbilane. Reaction R00084 (CGQ24_12880), as in step 4 of reaction sequence 14.
6. Hydroxymethylbilane <=> Uroporphyrinogen III. Reaction R03165 (CGQ24_04560, CGQ24_12875), as in step 5 of reaction sequence 14.
7. Uroporphyrinogen III <=> Coproporphyrinogen III. Uroporphyrinogen III <=> Coproporphyrinogen III + 4 CO2 (R03197, EC 4.1.1.37). Catalysed by uroporphyrinogen decarboxylase: CGQ24_12900.
8. Coproporphyrinogen III <=> Protoporphyrinogen IX. Reaction R03220 or R06895. No gene is listed for this step.
9. Protoporphyrinogen IX <=> Protoporphyrin. Protoporphyrinogen IX + 3 Oxygen <=> Protoporphyrin + 3 Hydrogen peroxide (R03222, EC 1.3.3.4). Catalysed by protoporphyrinogen/coproporphyrinogen III oxidase: hemG (CGQ24_12895).
10. Protoporphyrin <=> Heme. Protoporphyrin + Fe2+ <=> Heme + 2 H+ (R00310, EC 4.98.1.1). Catalysed by protoporphyrin/coproporphyrin ferrochelatase: CGQ24_12885.

Reaction sequence 51 (genes listed for only part of it)
1. GTP <=> 2,5-Diamino-6-(5-phospho-D-ribosylamino)pyrimidin-4(3H)-one. GTP + 4 H2O <=> Formate + 2,5-Diamino-6-(5-phospho-D-ribosylamino)pyrimidin-4(3H)-one + 2 Orthophosphate (R00425, EC 3.5.4.25). Catalysed by 3,4-dihydroxy 2-butanone 4-phosphate synthase / GTP cyclohydrolase II: ribB (CGQ24_08565).
2. 2,5-Diamino-6-(5-phospho-D-ribosylamino)pyrimidin-4(3H)-one <=> 5-Amino-6-(5'-phosphoribosylamino)uracil. 2,5-Diamino-6-(5-phospho-D-ribosylamino)pyrimidin-4(3H)-one + H2O <=> 5-Amino-6-(5'-phosphoribosylamino)uracil + Ammonia (R03459, EC 3.5.4.26). Catalysed by diaminohydroxyphosphoribosylaminopyrimidine deaminase / 5-amino-6-(5-phosphoribosylamino)uracil reductase: ribD (CGQ24_08555).
3. 5-Amino-6-(5'-phosphoribosylamino)uracil <=> 5-Amino-6-(5'-phospho-D-ribitylamino)uracil. 5-Amino-6-(5'-phospho-D-ribitylamino)uracil + NADP+ <=> 5-Amino-6-(5'-phosphoribosylamino)uracil + NADPH + H+ (R03458, EC 1.1.1.193). Catalysed by diaminohydroxyphosphoribosylaminopyrimidine deaminase / 5-amino-6-(5-phosphoribosylamino)uracil reductase: ribD.
4. 5-Amino-6-(5'-phospho-D-ribitylamino)uracil <=> 5-Amino-6-(1-D-ribitylamino)uracil. Reaction R07280. No gene is listed for this step.
5. New starting compound: D-Ribulose 5-phosphate <=> L-3,4-Dihydroxybutan-2-one 4-phosphate. D-Ribulose 5-phosphate <=> L-3,4-Dihydroxybutan-2-one 4-phosphate + Formate (R07281, EC 4.1.99.12). Catalysed by 3,4-dihydroxy 2-butanone 4-phosphate synthase / GTP cyclohydrolase II: ribB.
6. 5-Amino-6-(1-D-ribitylamino)uracil + L-3,4-Dihydroxybutan-2-one 4-phosphate <=> 6,7-Dimethyl-8-(D-ribityl)lumazine. 5-Amino-6-(1-D-ribitylamino)uracil + L-3,4-Dihydroxybutan-2-one 4-phosphate <=> 6,7-Dimethyl-8-(D-ribityl)lumazine + 2 H2O + Orthophosphate (R04457, EC 2.5.1.78). Catalysed by 6,7-dimethyl-8-ribityllumazine synthase: CGQ24_08570.
7. 6,7-Dimethyl-8-(D-ribityl)lumazine <=> Riboflavin. 2 6,7-Dimethyl-8-(D-ribityl)lumazine <=> Riboflavin + 5-Amino-6-(1-D-ribitylamino)uracil (R00066, EC 2.5.1.9). Catalysed by riboflavin synthase: CGQ24_08560.
8. Riboflavin <=> FMN. ATP + Riboflavin <=> ADP + FMN (R00549, EC 2.7.1.26). Catalysed by riboflavin kinase / FMN adenylyltransferase: ribF (CGQ24_14085).
9. FMN <=> FAD. ATP + FMN <=> Diphosphate + FAD (R00161, EC 2.7.7.2). Catalysed by riboflavin kinase / FMN adenylyltransferase: ribF.

Reaction sequence 52 (genes listed for only part of it)
1. L-Aspartate <=> 4-Phospho-L-aspartate. Reaction R00480 (CGQ24_17780), as in step 1 of reaction sequence 8.
2. 4-Phospho-L-aspartate <=> L-Aspartate 4-semialdehyde. Reaction R02291 (asd), as in step 2 of reaction sequence 8.
3. L-Aspartate 4-semialdehyde <=> L-Homoserine. Reaction R01773 (CGQ24_12570), as in step 3 of reaction sequence 22. Alternatively: Reaction R01775 (CGQ24_12570), as in step 3 of reaction sequence 22.
4. L-Homoserine <=> O-Succinyl-L-homoserine. Succinyl-CoA + L-Homoserine <=> CoA + O-Succinyl-L-homoserine (R01777, EC 2.3.1.46). Catalysed by homoserine O-acetyltransferase/O-succinyltransferase: CGQ24_14545.
5. O-Succinyl-L-homoserine <=> L-Cystathionine. O-Succinyl-L-homoserine + L-Cysteine <=> L-Cystathionine + Succinate (R03260, EC 2.5.1.48). Catalysed by cystathionine gamma-synthase: CGQ24_06300, CGQ24_15695, CGQ24_16970.
6. From the product of step 3: L-Homoserine <=> O-Phospho-L-homoserine. Reaction R01771 (CGQ24_12560), as in step 4 of reaction sequence 22.
7. O-Phospho-L-homoserine <=> L-Cystathionine. Reaction R13363. No gene is listed for this step.
8. L-Cystathionine <=> L-Homocysteine. Reaction R01286. No gene is listed for this step.
9. L-Homocysteine <=> L-Methionine. 5-Methyltetrahydropteroyltri-L-glutamate + L-Homocysteine <=> Tetrahydropteroyltri-L-glutamate + L-Methionine (R04405, EC 2.1.1.14). Catalysed by 5-methyltetrahydropteroyltriglutamate--homocysteine methyltransferase: CGQ24_15705.

Reaction sequence 53 (genes listed for only part of it)
1. D-Ribulose 1,5-bisphosphate <=> 2-Phosphoglycolate + 3-Phospho-D-glycerate. Reaction R03140. No gene is listed for this step.
2. 2-Phosphoglycolate <=> Glycolate. 2-Phosphoglycolate + H2O <=> Glycolate + Orthophosphate (R01334, EC 3.1.3.18). Catalysed by phosphoglycolate phosphatase: CGQ24_08870.
3. Glycolate + Oxygen <=> Glyoxylate + Hydrogen peroxide (R00475, EC 1.1.3.15). Catalysed by glycolate dehydrogenase FAD-linked subunit: CGQ24_16880.
4. Hydrogen peroxide => Oxygen. 2 Hydrogen peroxide <=> Oxygen + 2 H2O (R00009, EC 1.11.1.6). Catalysed by catalase: CGQ24_06235.
5. From the product of step 3: Glyoxylate + L-Glutamate <=> 2-Oxoglutarate + Glycine. Glycine + 2-Oxoglutarate <=> Glyoxylate + L-Glutamate (R00372, EC 2.6.1.44, 2.6.1.-). Catalysed by alanine-glyoxylate transaminase / serine-glyoxylate transaminase / serine-pyruvate transaminase: CGQ24_02980; 2-aminoadipate transaminase: CGQ24_03455.
  Alternative to step 5: Glyoxylate <=> Glycine. L-Alanine + Glyoxylate <=> Pyruvate + Glycine (R00369, EC 2.6.1.44, 2.6.1.-). Catalysed by alanine-glyoxylate transaminase / serine-glyoxylate transaminase / serine-pyruvate transaminase: CGQ24_02980; 2-aminoadipate transaminase: CGQ24_03455.
6. Glycine <=> L-Serine. Reaction R00945 (CGQ24_04940, CGQ24_15655, CGQ24_16445), as in step 4 of reaction sequence 24.
7. L-Serine + Glyoxylate <=> Hydroxypyruvate + Glycine (R00588, EC 2.6.1.45). Catalysed by alanine-glyoxylate transaminase / serine-glyoxylate transaminase / serine-pyruvate transaminase: CGQ24_02980.
8. Hydroxypyruvate <=> D-Glycerate. D-Glycerate + NAD+ <=> Hydroxypyruvate + NADH + H+ (R01388, EC 1.1.1.26). Catalysed by glyoxylate reductase: CGQ24_00660.
9. D-Glycerate <=> 3-Phospho-D-glycerate. Reaction R01514. No gene is listed for this step.
10. From the product of step 7: Glycine <=> Ammonia. Reaction R01221 (gcvP, lpdA, gcvT, gcvH), as in step 4 of reaction sequence 34.

Reaction sequence 54 (genes listed for only part of it)
1. L-Glutamyl-tRNA(Glu) <=> (S)-4-Amino-5-oxopentanoate. Reaction R04109 (CGQ24_12905), as in step 1 of reaction sequence 14.
2. (S)-4-Amino-5-oxopentanoate <=> 5-Aminolevulinate. Reaction R02272 (hemL), as in step 2 of reaction sequence 14.
3. 5-Aminolevulinate <=> Porphobilinogen. Reaction R00036 (CGQ24_12870), as in step 3 of reaction sequence 14.
4. Porphobilinogen <=> Hydroxymethylbilane. Reaction R00084 (CGQ24_12880), as in step 4 of reaction sequence 14.
5. Hydroxymethylbilane <=> Uroporphyrinogen III. Reaction R03165 (CGQ24_04560, CGQ24_12875), as in step 5 of reaction sequence 14.
6. Uroporphyrinogen III <=> Coproporphyrinogen III. Reaction R03197 (CGQ24_12900), as in step 7 of reaction sequence 50.
7. Coproporphyrinogen III <=> Coproporphyrin III. Coproporphyrinogen III + 3 Oxygen <=> Coproporphyrin III + 3 Hydrogen peroxide (R04178, EC 1.3.3.15). Catalysed by protoporphyrinogen/coproporphyrinogen III oxidase: hemG.
8. Coproporphyrin III <=> Fe-coproporphyrin III. Fe-coproporphyrin III + 2 H+ <=> Coproporphyrin III + Fe2+ (R11329, EC 4.99.1.9). Catalysed by protoporphyrin/coproporphyrin ferrochelatase: CGQ24_12885.
9. Fe-coproporphyrin III <=> Heme. Reaction R11522. No gene is listed for this step.

Reaction sequence 55 (genes listed for only part of it)
1. L-Leucine <=> 4-Methyl-2-oxopentanoate. L-Leucine + 2-Oxoglutarate <=> 4-Methyl-2-oxopentanoate + L-Glutamate (R01090, EC 2.6.1.42). Catalysed by branched-chain amino acid aminotransferase: CGQ24_11875.
2. 4-Methyl-2-oxopentanoate + Enzyme N6-(lipoyl)lysine => [Dihydrolipoyllysine-residue (2-methylpropanoyl)transferase] S-(3-methylbutanoyl)dihydrolipoyllysine. 4-Methyl-2-oxopentanoate + Thiamin diphosphate <=> 3-Methyl-1-hydroxybutyl-ThPP + CO2 (R07601, EC 1.2.4.4). Catalysed by 2-oxoisovalerate dehydrogenase E1 component subunit alpha: pdhA (CGQ24_03300), CGQ24_06060, CGQ24_14345; 2-oxoisovalerate dehydrogenase E1 component subunit beta: CGQ24_03305, CGQ24_06065, CGQ24_14340. Then: 3-Methyl-1-hydroxybutyl-ThPP + Enzyme N6-(lipoyl)lysine <=> [Dihydrolipoyllysine-residue (2-methylpropanoyl)transferase] S-(3-methylbutanoyl)dihydrolipoyllysine + Thiamin diphosphate (R07602, EC 1.2.4.4). Catalysed by 2-oxoisovalerate dehydrogenase E1 component subunit alpha: pdhA, CGQ24_06060, CGQ24_14345; 2-oxoisovalerate dehydrogenase E1 component subunit beta: CGQ24_03305, CGQ24_06065, CGQ24_14340.
3. [Dihydrolipoyllysine-residue (2-methylpropanoyl)transferase] S-(3-methylbutanoyl)dihydrolipoyllysine <=> 3-Methylbutanoyl-CoA + Enzyme N6-(dihydrolipoyl)lysine. 3-Methylbutanoyl-CoA + Enzyme N6-(dihydrolipoyl)lysine <=> CoA + [Dihydrolipoyllysine-residue (2-methylpropanoyl)transferase] S-(3-methylbutanoyl)dihydrolipoyllysine (R04097, EC 2.3.1.168). Catalysed by 2-oxoisovalerate dehydrogenase E2 component (dihydrolipoyl transacylase): CGQ24_03310, CGQ24_06070, CGQ24_14335.
4. Enzyme N6-(dihydrolipoyl)lysine <=> Enzyme N6-(lipoyl)lysine. Reaction R07618 (lpdA), as in step 6 of reaction sequence 1.
5. From the product of step 3: 3-Methylbutanoyl-CoA <=> 3-Methylcrotonyl-CoA. Reaction R04095. No gene is listed for this step.
6. 3-Methylcrotonyl-CoA <=> 3-Methylglutaconyl-CoA. ATP + 3-Methylcrotonyl-CoA + HCO3- <=> ADP + Orthophosphate + 3-Methylglutaconyl-CoA (R04138, EC 6.4.1.4). Catalysed by 3-methylcrotonyl-CoA carboxylase alpha subunit: CGQ24_01650; 3-methylcrotonyl-CoA carboxylase beta subunit: CGQ24_01655.
7. 3-Methylglutaconyl-CoA <=> (S)-3-Hydroxy-3-methylglutaryl-CoA. Reaction R02085. No gene is listed for this step.
8. (S)-3-Hydroxy-3-methylglutaryl-CoA <=> Acetoacetate. (S)-3-Hydroxy-3-methylglutaryl-CoA <=> Acetyl-CoA + Acetoacetate (R01360, EC 4.1.3.4). Catalysed by hydroxymethylglutaryl-CoA lyase: CGQ24_00665, CGQ24_01330.

Reaction sequence 56 (genes listed for only part of it)
1. Chorismate <=> Isochorismate (R01717, EC 5.4.4.2). Catalysed by menaquinone-specific isochorismate synthase: CGQ24_06165.
2. Isochorismate <=> 2-Succinyl-5-enolpyruvyl-6-hydroxy-3-cyclohexene-1-carboxylate. Isochorismate + 2-Oxoglutarate <=> 2-Succinyl-5-enolpyruvyl-6-hydroxy-3-cyclohexene-1-carboxylate + CO2 (R08165, EC 2.2.1.9). Catalysed by 2-succinyl-5-enolpyruvyl-6-hydroxy-3-cyclohexene-1-carboxylate synthase: menD (CGQ24_06120).
3. 2-Succinyl-5-enolpyruvyl-6-hydroxy-3-cyclohexene-1-carboxylate <=> (1R,6R)-6-Hydroxy-2-succinylcyclohexa-2,4-diene-1-carboxylate. Reaction R08166. No gene is listed for this step.
4. (1R,6R)-6-Hydroxy-2-succinylcyclohexa-2,4-diene-1-carboxylate <=> 2-Succinylbenzoate. 2-Succinylbenzoate + H2O <=> (1R,6R)-6-Hydroxy-2-succinylcyclohexa-2,4-diene-1-carboxylate (R04031, EC 4.2.1.113). Catalysed by o-succinylbenzoate synthase: CGQ24_06105.
5. 2-Succinylbenzoate <=> 2-Succinylbenzoyl-CoA. ATP + 2-Succinylbenzoate + CoA <=> AMP + Diphosphate + 2-Succinylbenzoyl-CoA (R04030, EC 6.2.1.26). Catalysed by o-succinylbenzoate---CoA ligase: CGQ24_05775.
6. 2-Succinylbenzoyl-CoA <=> 1,4-Dihydroxy-2-naphthoyl-CoA. 2-Succinylbenzoyl-CoA <=> 1,4-Dihydroxy-2-naphthoyl-CoA + H2O (R07263, EC 4.1.3.36). Catalysed by naphthoate synthase: CGQ24_05780.
7. 1,4-Dihydroxy-2-naphthoyl-CoA <=> 1,4-Dihydroxy-2-naphthoate. Reaction R07262. No gene is listed for this step.
8. 1,4-Dihydroxy-2-naphthoate + all-trans-Polyprenyl diphosphate <=> Demethylmenaquinol. all-trans-Polyprenyl diphosphate + 1,4-Dihydroxy-2-naphthoate <=> Demethylmenaquinol + Diphosphate + CO2 (R10757, EC 2.5.1.74). Catalysed by 1,4-dihydroxy-2-naphthoate polyprenyltransferase: CGQ24_05770.
9. Demethylmenaquinol <=> Menaquinol. Demethylmenaquinol + S-Adenosyl-L-methionine <=> Menaquinol + S-Adenosyl-L-homocysteine (R09736, EC 2.1.1.163). Catalysed by demethylmenaquinone methyltransferase / 2-methoxy-6-polyprenyl-1,4-benzoquinol methylase: CGQ24_06170.

Reaction sequence 57
1. Chorismate <=> Anthranilate. Chorismate + Ammonia <=> Anthranilate + Pyruvate + H2O (R00985, EC 4.1.3.27). Catalysed by anthranilate synthase component I: CGQ24_08640. Alternatively: Chorismate + L-Glutamine <=> Anthranilate + Pyruvate + L-Glutamate (R00986, EC 4.1.3.27). Catalysed by anthranilate synthase component I: CGQ24_08640.
2. Anthranilate <=> N-(5-Phospho-D-ribosyl)anthranilate. N-(5-Phospho-D-ribosyl)anthranilate + Diphosphate <=> Anthranilate + 5-Phospho-alpha-D-ribose 1-diphosphate (R01073, EC 2.4.2.18). Catalysed by anthranilate phosphoribosyltransferase: trpD (CGQ24_10305).
3. N-(5-Phospho-D-ribosyl)anthranilate <=> 1-(2-Carboxyphenylamino)-1-deoxy-D-ribulose 5-phosphate (R03509, EC 5.3.1.24). Catalysed by phosphoribosylanthranilate isomerase: CGQ24_03325; phosphoribosyl isomerase A: CGQ24_13495.
4. 1-(2-Carboxyphenylamino)-1-deoxy-D-ribulose 5-phosphate <=> Indoleglycerol phosphate. 1-(2-Carboxyphenylamino)-1-deoxy-D-ribulose 5-phosphate <=> Indoleglycerol phosphate + CO2 + H2O (R03508, EC 4.1.1.48). Catalysed by indole-3-glycerol phosphate synthase: CGQ24_08655.
5. Indoleglycerol phosphate <=> L-Tryptophan. L-Serine + Indoleglycerol phosphate <=> L-Tryptophan + D-Glyceraldehyde 3-phosphate + H2O (R02722, EC 4.2.1.20). Catalysed by tryptophan synthase alpha chain: CGQ24_08665; tryptophan synthase beta chain: trpB (CGQ24_08660).

Reaction sequence 58
1. L-Glutamine <=> Carbamoyl phosphate. 2 ATP + L-Glutamine + HCO3- + H2O <=> 2 ADP + Orthophosphate + L-Glutamate + Carbamoyl phosphate (R00575, EC 6.3.5.5). Catalysed by carbamoyl-phosphate synthase large subunit: carB (CGQ24_09785); carbamoyl-phosphate synthase small subunit: CGQ24_09780.
2. Carbamoyl phosphate <=> N-Carbamoyl-L-aspartate. Carbamoyl phosphate + L-Aspartate <=> Orthophosphate + N-Carbamoyl-L-aspartate (R01397, EC 2.1.3.2). Catalysed by aspartate carbamoyltransferase catalytic subunit: CGQ24_09765.
3. N-Carbamoyl-L-aspartate <=> (S)-Dihydroorotate. (S)-Dihydroorotate + H2O <=> N-Carbamoyl-L-aspartate (R01993, EC 3.5.2.3). Catalysed by dihydroorotase: CGQ24_09770.
4. (S)-Dihydroorotate <=> Orotate. (S)-Dihydroorotate + Quinone <=> Orotate + Hydroquinone (R01868, EC 1.3.5.2). Catalysed by dihydroorotate dehydrogenase: CGQ24_10035.
5. Orotate + 5-Phospho-alpha-D-ribose 1-diphosphate <=> Orotidine 5'-phosphate. Orotidine 5'-phosphate + Diphosphate <=> Orotate + 5-Phospho-alpha-D-ribose 1-diphosphate (R01870, EC 2.4.2.10). Catalysed by orotate phosphoribosyltransferase: CGQ24_18220.
6. Orotidine 5'-phosphate <=> UMP. Orotidine 5'-phosphate <=> UMP + CO2 (R00965, EC 4.1.1.23). Catalysed by orotidine-5'-phosphate decarboxylase: pyrF (CGQ24_09790).

Reaction sequence 59 (genes listed for only part of it)
1. p-Xylene <=> 4-Methylbenzyl alcohol. Reaction R05288. No gene is listed for this step.
2. 4-Methylbenzyl alcohol <=> p-Tolualdehyde. 4-Methylbenzyl alcohol + NAD+ <=> p-Tolualdehyde + NADH + H+ (R05282, EC 1.1.1.90). Catalysed by aryl-alcohol dehydrogenase: CGQ24_17585.
3. p-Tolualdehyde <=> Toluate. p-Tolualdehyde + NADP+ + H2O <=> Toluate + NADPH + H+ (R05289, EC 1.2.1.28). Catalysed by benzaldehyde dehydrogenase (NAD): CGQ24_17590.
4. New starting compound: o-Xylene <=> 2-Methylbenzyl alcohol. Reaction R05442. No gene is listed for this step.
5. 2-Methylbenzyl alcohol <=> 2-Methylbenzaldehyde. 2-Methylbenzyl alcohol + NAD+ <=> 2-Methylbenzaldehyde + NADH + H+ (R05348, EC 1.1.1.90). Catalysed by aryl-alcohol dehydrogenase: CGQ24_17585.
6. 2-Methylbenzaldehyde <=> o-Toluate. 2-Methylbenzaldehyde + NADP+ + H2O <=> o-Toluate + NADPH + H+ (R05663, EC 1.2.1.28). Catalysed by benzaldehyde dehydrogenase (NAD): CGQ24_17590.
7. New starting compound: m-Xylene <=> 3-Methylbenzyl alcohol. Reaction R05443. No gene is listed for this step.
8. 3-Methylbenzyl alcohol <=> 3-Methylbenzaldehyde. 3-Methylbenzyl alcohol + NAD+ <=> 3-Methylbenzaldehyde + NADH + H+ (R05347, EC 1.1.1.90). Catalysed by aryl-alcohol dehydrogenase: CGQ24_17585.
9. 3-Methylbenzaldehyde <=> m-Methylbenzoate. 3-Methylbenzaldehyde + NADP+ + H2O <=> m-Methylbenzoate + NADPH + H+ (R05664, EC 1.2.1.28). Catalysed by benzaldehyde dehydrogenase (NAD): CGQ24_17590.

Reaction sequence 60
1. Phenylacetic acid <=> Phenylacetyl-CoA. ATP + Phenylacetic acid + CoA <=> AMP + Diphosphate + Phenylacetyl-CoA (R02539, EC 6.2.1.30). Catalysed by phenylacetate-CoA ligase: CGQ24_05915.

The pathway described above: Metabolic pathways - Arthrobacter sp. 7749
KEGG pathway artq01100
